One subsystem of Path2Models BMID000000140700, a genome-scale metabolic model of Burkholderia pseudomallei (strain K96243): 3 reactions and 5 genes.
The model assigns no subsystems; reactions are grouped by the KEGG pathway of their KEGG reaction, so a group may be only a fragment of its pathway. Arrows are two-way because the pipeline did not curate directions.

- H(+) + NADH(2-) + retinal <-> all-trans-retinol + NAD(+) in the intracellular. retinol:NAD+ oxidoreductase (EC 1.1.1.1, 1.1.1.105), encoded by BPSL0820 or BPSS1918 or BPSS1944.
- H(+) + retinal + NADPH <-> all-trans-retinol + NADP(+) in the intracellular. retinol: NADP+ oxidoreductase (EC 1.1.1.-, 1.1.1.105, 1.1.1.300), encoded by BPSL0820 or BPSS1918 or BPSS1944.
- H2O + all-trans-retinyl palmitate <-> H(+) + palmitate + all-trans-retinol in the intracellular. retinyl-palmitate palmitohydrolase (EC 3.1.1.-, 3.1.1.1, 3.1.1.13, 3.1.1.21, 3.1.1.3, 3.1.1.64), encoded by MetaCyc_GJNI_3826_MONOMER or MetaCyc_GJNI_1801_MONOMER.

Genes: BPSL0820, BPSS1918, BPSS1944, MetaCyc_GJNI_3826_MONOMER, MetaCyc_GJNI_1801_MONOMER

Subsystem: Retinol metabolism